# Cardiolipin Biosynthesis CL(16:0/20:2(11Z,14Z)/18:1(9Z)/20:3(11Z,14Z,17Z)) (SMP0281385)

Organism: Mus musculus
Category: Metabolite Pathway / Metabolic

## Summary
Cardiolipin (CL) is an important component of the inner mitochondrial membrane where it constitutes about 20% of the total lipid composition. It is essential for the optimal function of numerous enzymes that are involved in mitochondrial energy metabolism (Wikipedia). Cardiolipin biosynthesis occurs mainly in the mitochondria, but there also exists an alternative synthesis route for CDP-diacylglycerol that takes place in the endoplasmic reticulum. This second route may supplement this pathway. All membrane-localized enzymes are coloured dark green in the image. First, dihydroxyacetone phosphate (or glycerone phosphate) from glycolysis is used by the cytosolic enzyme glycerol-3-phosphate dehydrogenase [NAD(+)] to synthesize sn-glycerol 3-phosphate. Second, the mitochondrial outer membrane enzyme glycerol-3-phosphate acyltransferase esterifies an acyl-group to the sn-1 position of sn-glycerol 3-phosphate to form 1-acyl-sn-glycerol 3-phosphate (lysophosphatidic acid or LPA). Third, the enzyme 1-acyl-sn-glycerol-3-phosphate acyltransferase converts LPA into phosphatidic acid (PA or 1,2-diacyl-sn-glycerol 3-phosphate) by esterifying an acyl-group to the sn-2 position of the glycerol backbone. PA is then transferred to the inner mitochondrial membrane to continue cardiolipin synthesis. Fourth, magnesium-dependent phosphatidate cytidylyltransferase catalyzes the conversion of PA into CDP-diacylglycerol. Fifth, CDP-diacylglycerol--glycerol-3-phosphate 3-phosphatidyltransferase synthesizes phosphatidylglycerophosphate (PGP). Sixth, phosphatidylglycerophosphatase and protein-tyrosine phosphatase dephosphorylates PGP to form phosphatidylglycerol (PG). Last, cardiolipin synthase catalyzes the synthesis of cardiolipin by transferring a phosphatidyl group from a second CDP-diacylglycerol to PG. It requires a divalent metal cation cofactor.

## Proteins
Glycerol-3-phosphate dehydrogenase [NAD(+)], cytoplasmic (Gpd1, P13707); Glycerol-3-phosphate dehydrogenase [NAD(+)], cytoplasmic (Gpd1, Q5DTS5); 1-Acyl-sn-glycerol-3-phosphate acyltransferase epsilon (Agpat5, Q9D1E8); 1-acyl-sn-glycerol-3-phosphate acyltransferase epsilon (Agpat5, Q8CGN6); Phosphatidate cytidylyltransferase 2 (Cds2, Q99L43); Phosphatidate cytidylyltransferase 2 (Cds2, Q6NSU1); CDP-diacylglycerol--glycerol-3-phosphate 3-phosphatidyltransferase, mitochondrial (Pgs1, Q8BHF7); CDP-diacylglycerol--glycerol-3-phosphate 3-phosphatidyltransferase, mitochondrial (Pgs1, Q8R4R7); Phosphatidylglycerophosphatase and protein-tyrosine phosphatase 1 (Ptpmt1, Q66GT5); Phosphatidylglycerophosphatase and protein-tyrosine phosphatase 1 (Ptpmt1, Q9D622); Glycerol-3-phosphate acyltransferase; Cardiolipin synthase

## Genes in the diagram
Gpam, Crls1

## Metabolites
Coenzyme A; Cytidine monophosphate; Cytidine triphosphate; Dihydroxyacetone phosphate; Eicosadienoyl-CoA; Glycerol 3-phosphate; Hydrogen Ion; LysoPA(16:0/0:0); NAD; NADH; PA(16:0/20:2(11Z,14Z)); PG(16:0/16:0); Phosphate; Pyrophosphate; Water

## Reactions among these elements
1. Dihydroxyacetone phosphate + NADH => Glycerol 3-phosphate + NAD; catalyst: Glycerol-3-phosphate dehydrogenase [NAD(+)], cytoplasmic (Gpd1)
2. LysoPA(16:0/0:0) + Eicosadienoyl-CoA => Coenzyme A + PA(16:0/20:2(11Z,14Z)); catalyst: 1-Acyl-sn-glycerol-3-phosphate acyltransferase epsilon

## References
PMID 3027100, PMID 3755721, PMID 3015943, PMID 1721057, PMID 16682971, PMID 16141072